# Cyanoamino acid metabolism - Bifidobacterium longum subsp. longum GT15
KEGG pathway blz00460
Organism: Bifidobacterium longum subsp. longum GT15 (Prokaryotes > Bacteria > Actinomycetota > Bifidobacterium)
Projected from a reference pathway through KEGG orthologs, so not all of it need apply to this organism.
Only part of this genome's gene assignments is listed here.
Class: Metabolism > Metabolism of other amino acids

## Reactions
* L-Asparagine => L-Aspartate. L-Asparagine + H2O <=> L-Aspartate + Ammonia (R00485, EC 3.5.1.1). Catalysed by L-asparaginase / beta-aspartyl-peptidase: BLGT_03175.
* Dhurrin => (S)-4-Hydroxymandelonitrile. Dhurrin + H2O <=> (S)-4-Hydroxymandelonitrile + beta-D-Glucose (R10035, EC 3.2.1.21). Catalysed by beta-glucosidase: BLGT_07995, BLGT_08015.
* Glycine <=> L-Serine. 5,10-Methylenetetrahydrofolate + Glycine + H2O <=> Tetrahydrofolate + L-Serine (R00945, EC 2.1.2.1). Catalysed by glycine hydroxymethyltransferase: BLGT_03795.
* Prunasin => Mandelonitrile. Prunasin + H2O <=> Mandelonitrile + D-Glucose (R02558, EC 3.2.1.21). Catalysed by beta-glucosidase: BLGT_07995, BLGT_08015.
* Amygdalin => Prunasin. Prunasin + D-Glucose <=> Amygdalin + H2O (R02985, EC 3.2.1.21). Catalysed by beta-glucosidase: BLGT_07995, BLGT_08015.
* Lotaustralin => (2R)-2-Hydroxy-2-methylbutanenitrile. Lotaustralin + H2O <=> (2R)-2-Hydroxy-2-methylbutanenitrile + beta-D-Glucose (R10039, EC 3.2.1.21). Catalysed by beta-glucosidase: BLGT_07995, BLGT_08015.
* Linamarin => Acetone cyanohydrin. Linamarin + H2O <=> Acetone cyanohydrin + beta-D-Glucose (R10040, EC 3.2.1.21). Catalysed by beta-glucosidase: BLGT_07995, BLGT_08015.
